PWY-8328 in Serinicoccus marinus
Subsystem of Serinicoccus-marinus (paromita98/RECONSTRUCTION-OF-GENOME-SCALE-METABOLIC-MODEL), a genome-scale metabolic model of Serinicoccus marinus. It holds 3 reactions and 2 genes.

reaction | equation | compartment | EC | gene rule | PMID
Acetate:CoA ligase (AMP-forming) | ATP + CoA + Acetate → PPi + H+ + AMP + Acetyl-CoA | cytosol | 6.2.1.1 | NZ_CP043808_1_2086134_2084263 or NZ_CP043808_1_3177693_3175987 | -
ATP:acetate adenylyltransferase | ATP + Acetate → PPi + Acetyl adenylate | cytosol | 6.2.1.1 | NZ_CP043808_1_2086134_2084263 or NZ_CP043808_1_3177693_3175987 | -
acetyl adenylate:CoA acetyltransferase | CoA + Acetyl adenylate → H+ + AMP + Acetyl-CoA | cytosol | 6.2.1.1 | NZ_CP043808_1_2086134_2084263 or NZ_CP043808_1_3177693_3175987 | -

Genes: NZ_CP043808_1_2086134_2084263, NZ_CP043808_1_3177693_3175987